UDP-N-acetyl-D-glucosamine biosynthesis II in Diaphorobacter nitroreducens
Subsystem of Diaphorobacter-nitroreducens (paromita98/RECONSTRUCTION-OF-GENOME-SCALE-METABOLIC-MODEL), a genome-scale metabolic model of Diaphorobacter nitroreducens. It holds 12 reactions and 5 genes.

reaction | equation | compartment | EC | gene rule | PMID
rxn00216_c0: ATP:D-glucose 6-phosphotransferase | D-Glucose + ATP => H+ + ADP + D-glucose-6-phosphate | cytosol | 2.7.1.1, 2.7.1.2 | - | -
rxn00558_c0: D-glucose-6-phosphate aldose-ketose-isomerase | D-glucose-6-phosphate <=> D-fructose-6-phosphate | cytosol | 5.3.1.9 | NZ_CP016278_1_2470790_2469285 | -
rxn00555_c0: L-glutamine:D-fructose-6-phosphate isomerase (deaminating) | L-Glutamine + D-fructose-6-phosphate <=> L-Glutamate + D-Glucosamine phosphate | cytosol | 2.6.1.16, 5.3.1.19 | NZ_CP016278_1_2592573_2590666 | -
rxn15064_c0: L-glutamine:D-fructose-6-phosphate isomerase (deaminating) | L-Glutamine + 6-O-phosphonato-beta-D-fructofuranose <=> L-Glutamate + D-Glucosamine phosphate | cytosol | 2.6.1.16, 5.3.1.19 | NZ_CP016278_1_2592573_2590666 | -
rxn01483_c0: Acetyl-CoA:D-glucosamine-6-phosphate N-acetyltransferase | Acetyl-CoA + D-Glucosamine phosphate => H+ + CoA + N-Acetyl-D-glucosamine 6-phosphate | cytosol | 2.3.1.4 | NZ_CP016278_1_1258626_1257148 or NZ_CP016278_1_815231_816715 | -
rxn01505_c0: N-Acetyl-D-glucosamine 1-phosphate 1,6-phosphomutase | N-Acetyl-D-glucosamine 6-phosphate <=> N-Acetyl-D-glucosamine1-phosphate | cytosol | 5.4.2.3, 2.7.5.2 | - | -
rxn00293_c0: UTP:N-acetyl-alpha-D-glucosamine-1-phosphate uridylyltransferase | UTP + N-Acetyl-D-glucosamine1-phosphate <=> PPi + UDP-N-acetylglucosamine | cytosol | 2.7.7.23 | NZ_CP016278_1_2596897_2595482 | -
rxn02380_c0: beta-D-Glucose 6-phosphate ketol-isomerase | beta-D-Glucose 6-phosphate <=> D-fructose-6-phosphate | cytosol | 5.3.1.9 | NZ_CP016278_1_2470790_2469285 | -
rxn01977_c0: alpha-D-Glucose 6-phosphate ketol-isomerase | D-glucose-6-phosphate <=> beta-D-Glucose 6-phosphate | cytosol | 5.3.1.9 | NZ_CP016278_1_2470790_2469285 | -
rxn01169_c0: ATP:beta-D-glucose 6-phosphotransferase | ATP + beta-D-Glucose => H+ + ADP + beta-D-Glucose 6-phosphate | cytosol | 2.7.1.1, 2.7.1.2 | - | -
rxn15249_c0: ATP:alpha-D-glucose 6-phosphotransferase | ATP + ALPHA-D-GLUCOSE => H+ + ADP + 6-O-phosphonato-alpha-D-glucopyranose | cytosol | 2.7.1.1, 2.7.1.2 | - | -
rxn15364_c0: alpha-D-Glucose 6-phosphate ketol-isomerase | 6-O-phosphonato-alpha-D-glucopyranose <=> 6-O-phosphonato-beta-D-fructofuranose | cytosol | 5.3.1.9 | NZ_CP016278_1_2470790_2469285 | -

Genes: NZ_CP016278_1_2596897_2595482, NZ_CP016278_1_2592573_2590666, NZ_CP016278_1_2470790_2469285, NZ_CP016278_1_1258626_1257148, NZ_CP016278_1_815231_816715